Cholesterol metabolism in Enterococcus faecalis Fly1
Subsystem of AGORA2 Enterococcus faecalis Fly1, a genome-scale metabolic model of Enterococcus faecalis Fly1, version 2.01. It holds 4 reactions and 5 genes.

1. Dimethylallyltranstransferase (DMATT), EC 2.5.1.1
   Dimethylallyl diphosphate + Isopentenyl diphosphate → Geranyl diphosphate + Diphosphate  (cytosol)
   Genes: EFKG_RS08390 and unknown genes

2. Geranyltranstransferase (GRTT), EC 2.5.1.10
   Geranyl diphosphate + Isopentenyl diphosphate → Farnesyl diphosphate + Diphosphate  (cytosol)
   Genes: unknown genes and EFKG_RS08390) or EFKG_RS08390

3. Farnesyltranstransferase (FRTT), EC 2.5.1.29
   Farnesyl diphosphate + Isopentenyl diphosphate → 2-trans,6-trans,10-trans-geranylgeranyl diphosphate(3-) + Diphosphate  (cytosol)
   Genes: (EFKG_RS12945 or EFKG_RS04290) or EFKG_RS04295

4. Farnesyltranstransferase (Trans, Trans, Cis-Geranylgeranyl Diphosphate-Generating) (FT), EC 2.5.1.-
   Farnesyl diphosphate + Isopentenyl diphosphate → Diphosphate + trans,trans,cis-Geranylgeranyl diphosphate  (cytosol)
   Genes: EFKG_RS11380

Genes: EFKG_RS08390, EFKG_RS12945, EFKG_RS04290, EFKG_RS04295, EFKG_RS11380